One subsystem of AGORA2 Acinetobacter baumannii NIPH 1734, a genome-scale metabolic model of Acinetobacter baumannii NIPH 1734, version 2.01: 13 reactions and 8 genes.

1. Cobinamide adenyltransferase, EC 2.5.1.17
   ATP + Cobinamide + H+ <=> Adenosyl cobinamide + triphosphate(5-)  (cytosol)

2. Adenosyl cobinamide kinase, EC 2.7.1.156
   Adenosyl cobinamide + ATP => Adenosyl cobinamide phosphate + ADP + H+  (cytosol)
   Genes: F976_RS14380

3. Adenosyl cobinamide phosphate guanyltransferase, EC 2.7.1.156
   Adenosyl cobinamide phosphate + GTP + H+ => Adenosine-GDP-cobinamide + Diphosphate  (cytosol)
   Genes: 1217644.3.1937_35.peg

4. Adenosylcobalamin 5-phosphate synthase, EC 3.1.3.73
   Adenosine-GDP-cobinamide + N1-(alpha-D-ribosyl)-5,6-dimethylbenzimidazole => Adenosylcobalamin + GMP + H+  (cytosol)
   Genes: 1217644.3.1933_38.peg

5. Adenosyl cobinamide kinase (GTP), EC 2.7.1.156
   Adenosyl cobinamide + GTP => Adenosyl cobinamide phosphate + GDP + H+  (cytosol)
   Genes: F976_RS14380

6. Oxygen Independent coproporphyrinogen-III oxidase, EC 1.3.99.22
   2 S-Adenosyl-L-methionine + Coproporphyrinogen III => 2 CO2 + 2 5-Deoxyadenosine + 2 L-methionine + Protoporphyrinogen IX  (cytosol)

7. protoporphyrinogen oxidase (anaerobic), EC 1.3.3.4
   3 Fumarate + Protoporphyrinogen IX => Protoporphyrin + 3 Succinate  (cytosol)

8. cob(I)yrinic acid a,c-diamide adenosyltransferase, EC 2.5.1.17
   ATP + Cob(I)yrinate a,c diamide + H+ => Adenosyl cobyrinate diamide + triphosphate(5-)  (cytosol)
   Genes: 1217644.3.592_30.peg

9. alpha-ribazole 5-phosphate phosphatase, EC 3.1.3.-
   N1-(5-Phospho-alpha-D-ribosyl)-5,6-dimethylbenzimidazole + H2O => phosphate + N1-(alpha-D-ribosyl)-5,6-dimethylbenzimidazole  (cytosol)
   Genes: F976_RS14370

10. S adenosyl L methionine uroporphyrinogen III C methyltransferase
   S-Adenosyl-L-methionine + Uroporphyrinogen III <=> S-Adenosyl-L-homocysteine + H+ + Precorrin 1  (cytosol)
   Genes: F976_RS08525

11. S adenosyl L methionine precorrin 1 C methyltransferase
   S-Adenosyl-L-methionine + Precorrin 1 <=> S-Adenosyl-L-homocysteine + dihydrosirohydrochlorin  (cytosol)
   Genes: F976_RS08525

12. sirohydrochlorin dehydrogenase (NAD), EC 1.3.1.76, 2.1.1.107
   dihydrosirohydrochlorin + NAD+ => H+ + NADH + sirohydrochlorin  (cytosol)
   Genes: 1217644.3.745_1_2.peg or 1217644.3.745_1_2.peg or 1217644.3.776_1_2.peg or 1217644.3.776_1_2.peg

13. sirohydrochlorin ferrochelatase, EC 2.1.1.107, 1.3.1.76, 4.99.1.4
   Fe2+ + sirohydrochlorin => 3 H+ + Siroheme  (cytosol)
   Genes: F976_RS08525

Subsystem: Vitamin B12 metabolism